reduced_model_ZeLa_P2_Bio146 (LewisLabUCSD/iCHO3K): ANDROGEN AND ESTROGEN SYNTHESIS AND METABOLISM
Organism: an organism or community that the file does not name
15 reactions and 17 genes.

- NAD+ + estriol c ⇌ H+ + NADH + 16alpha-hydroxyestrone in the cytosol. GapFill-R04681, encoded by Hsd17b1 or Hsd17b12 or Hsd17b2 or LOC100762147 or Hsd17b8 or Hsd17b7.
- H+ + o2 + NADPH + pregnenolone → h2o + NADP+ + 17alpha-hydroxypregnenolone in the cytosol. Steroid 17Alpha-Monooxygenase, encoded by LOC100758683.
- NAD+ + 17alpha-hydroxypregnenolone → H+ + NADH + pregn-5-ene-3,20-dione-17-ol in the cytosol. 3Beta-Hydroxy-Delta5-Steroid Dehydrogenase, encoded by LOC100770922.
- pregn-5-ene-3,20-dione-17-ol → 17alpha-hydroxyprogesterone in the cytosol. Steroid Delta-Isomerase, encoded by LOC100767530.
- NAD+ + dehydroepiandrosterone → H+ + NADH + androst-5-ene-3,17-dione in the cytosol. 3Beta-Hydroxy-Delta5-Steroid Dehydrogenase, encoded by LOC100770922.
- androst-5-ene-3,17-dione → androst-4-ene-3,17-dione in the cytosol. Steroid Delta-Isomerase, encoded by LOC100767530.
- NAD+ + dehydroepiandrosterone → H+ + NADH + androst-5-ene-3,17-dione in the endoplasmic reticulum. 3Beta-Hydroxy-Delta5-Steroid Dehydrogenase, encoded by LOC100770922.
- androst-5-ene-3,17-dione → androst-4-ene-3,17-dione in the endoplasmic reticulum. Steroid Delta-Isomerase, encoded by LOC100767530.
- H+ + NADPH + tststerone c → NADP+ + 17beta-hydroxy-5alpha-androstan-3-one in the cytosol. 3-Oxo-5Alpha-Steroid 4-Dehydrogenase (NADP+), encoded by Srd5a2 or Srd5a3 or Srd5a1.
- NADP+ + 5alpha-androstane-3alpha,17beta-diol ⇌ H+ + NADPH + 17beta-hydroxy-5alpha-androstan-3-one in the cytosol. RE3108, encoded by LOC100752553.
- H+ + o2 + NADPH + estrone cytosol → h2o + NADP+ + 2-hydroxyestrone in the cytosol. RE1587 (EC 1.14.14.1), encoded by LOC100755851 and Por.
- s-adenosyl-l-methionine + 2-hydroxyestrone ⇌ H+ + s-adenosyl-l-homocysteine + 2-methoxyestrone in the cytosol. RE1630 (EC 2.1.1.6), encoded by Comt.
- s-adenosyl-l-methionine + 2-hydroxyestradiol-17beta ⇌ H+ + s-adenosyl-l-homocysteine + 2-methoxyestradiol-17beta in the cytosol. RE2386 (EC 2.1.1.6), encoded by Comt.
- H+ + o2 + NADPH + estrone cytosol → h2o + NADP+ + 16alpha-hydroxyestrone in the cytosol. RE2235 (EC 1.14.13.-, 1.14.14.1), encoded by LOC100751269.
- H+ + o2 + NADPH + estradiol c → h2o + NADP+ + 2-hydroxyestradiol-17beta in the cytosol. RE3013 (EC 1.14.14.1), encoded by LOC100758683.